Phosphatidylcholine Biosynthesis PC(15:0/22:6(4Z,7Z,10Z,13Z,16Z,19Z)) (SMP0014300, PW015171)

Organism: Homo sapiens
Category: Metabolite Pathway / Metabolic

Summary
Phosphatidylcholines (PC) are a class of phospholipids that incorporate a phosphocholine headgroup into a diacylglycerol backbone. They are the most abundant phospholipid in eukaryotic cell membranes and has both structural and signalling roles. In eukaryotes, there exist two phosphatidylcholine biosynthesis pathways: the Kennedy pathway and the methylation pathway. The Kennedy pathway begins with the direct phosphorylation of free choline into phosphocholine followed by conversion into CDP-choline and subsequently phosphatidylcholine. It is the major synthesis route in animals. The methylation pathway involves the 3 successive methylations of phosphatidylethanolamine to form phosphatidylcholine. The first reaction of the Kennedy pathway involves the cytosol-localized enzyme choline/ethanolamine kinase catalyzing the conversion of choline into phosphocholine. Second, choline-phosphate cytidylyltransferase, localized to the endoplasmic reticulum membrane, catalyzes the conversion of phosphocholine to CDP-choline. Last, choline/ethanolaminephosphotransferase catalyzes phosphatidylcholine biosynthesis from CDP-choline. It requires either magnesium or manganese ions as cofactors. A parallel Kennedy pathway forms phosphatidylethanolamine from ethanolamine - the only difference being a different enzyme, ethanolamine-phosphate cytidylyltransferase, catalyzing the second step. Phosphatidylethanolamine is also synthesized from phosphatidylserine in the mitochondrial membrane by phosphatidylserine decarboxylase. Phosphatidylethanolamine funnels into the methylation pathway in which phosphatidylethanolamine N-methyltransferase (PEMT) then catalyzes three sequential N-methylation steps to convert phosphatidylethanolamine to phosphatidylcholine. PEMT uses S-adenosyl-L-methionine as a methyl donor.

Reactions
1. PS(15:0/22:6(4Z,7Z,10Z,13Z,16Z,19Z)) => PE(15:0/22:6(4Z,7Z,10Z,13Z,16Z,19Z)) + Carbon dioxide; catalyst: Phosphatidylserine decarboxylase proenzyme (PISD)
2. PE(15:0/22:6(4Z,7Z,10Z,13Z,16Z,19Z)) + S-Adenosylmethionine => S-Adenosylhomocysteine + PE-NMe(15:0/22:6(4Z,7Z,10Z,13Z,16Z,19Z)); catalyst: Phosphatidylethanolamine N-methyltransferase (PEMT)
3. PE-NMe(15:0/22:6(4Z,7Z,10Z,13Z,16Z,19Z)) + S-Adenosylmethionine => S-Adenosylhomocysteine + PE-NMe2(15:0/22:6(4Z,7Z,10Z,13Z,16Z,19Z)); catalyst: Phosphatidylethanolamine N-methyltransferase (PEMT); EC 2.1.1.71
4. PE-NMe2(15:0/22:6(4Z,7Z,10Z,13Z,16Z,19Z)) + S-Adenosylmethionine => S-Adenosylhomocysteine + PC(15:0/22:6(4Z,7Z,10Z,13Z,16Z,19Z)); catalyst: Phosphatidylethanolamine N-methyltransferase (PEMT); EC 2.1.1.71
5. Ethanolamine + Adenosine triphosphate => Adenosine diphosphate + Hydrogen Ion + O-Phosphoethanolamine; catalyst: Choline kinase alpha (CHKA); EC 2.7.1.82
6. Cytidine triphosphate + O-Phosphoethanolamine => CDP-Ethanolamine + Pyrophosphate; catalyst: Ethanolamine-phosphate cytidylyltransferase (PCYT2); EC 2.7.7.14
7. CDP-Ethanolamine + DG(15:0/22:6(4Z,7Z,10Z,13Z,16Z,19Z)/0:0) => Cytidine monophosphate + PE(15:0/22:6(4Z,7Z,10Z,13Z,16Z,19Z)); catalyst: Choline/ethanolaminephosphotransferase 1 (CEPT1)
8. Choline + Adenosine triphosphate => Adenosine diphosphate + Phosphorylcholine; catalyst: Choline kinase alpha (CHKA)
9. Cytidine triphosphate + Phosphorylcholine => CDP-Choline + Pyrophosphate; catalyst: Choline-phosphate cytidylyltransferase A (PCYT1A); EC 2.7.7.15
10. DG(15:0/22:6(4Z,7Z,10Z,13Z,16Z,19Z)/0:0) + CDP-Choline => Cytidine monophosphate + Hydrogen Ion + PC(15:0/22:6(4Z,7Z,10Z,13Z,16Z,19Z)); catalyst: Choline/ethanolaminephosphotransferase 1 (CEPT1)

Proteins
Phosphatidylethanolamine N-methyltransferase (PEMT, Q9UBM1); Phosphatidylserine decarboxylase proenzyme (PISD, Q9UG56); Ethanolamine-phosphate cytidylyltransferase (PCYT2, Q99447); Choline/ethanolaminephosphotransferase 1 (CEPT1, Q9Y6K0); Choline kinase alpha (CHKA, P35790); Choline-phosphate cytidylyltransferase A (PCYT1A, P49585)

Metabolites
Adenosine diphosphate; Adenosine triphosphate; CDP-Choline; CDP-Ethanolamine; Carbon dioxide; Choline; Cytidine monophosphate; Cytidine triphosphate; DG(15:0/22:6(4Z,7Z,10Z,13Z,16Z,19Z)/0:0); Ethanolamine; Hydrogen Ion; O-Phosphoethanolamine; PC(15:0/22:6(4Z,7Z,10Z,13Z,16Z,19Z)); PE(15:0/22:6(4Z,7Z,10Z,13Z,16Z,19Z)); PE-NMe(15:0/22:6(4Z,7Z,10Z,13Z,16Z,19Z)); PE-NMe2(15:0/22:6(4Z,7Z,10Z,13Z,16Z,19Z)); PS(15:0/22:6(4Z,7Z,10Z,13Z,16Z,19Z)); Phosphorylcholine; Pyrophosphate; S-Adenosylhomocysteine; S-Adenosylmethionine

References
PMID 19915674, PMID 22791820, PMID 10893425, PMID 24387990, PMID 24387991, PMID 7918629, PMID 9083101, PMID 14702039